AGORA2 Streptococcus sobrinus TCI 16: Drug metabolism
Organism: Streptococcus sobrinus TCI 16
4 reactions and 2 genes.

reaction | equation | compartment | EC | gene rule | PMID
CAP_NR: Chloramphenicol Microbiota nitroreduction | Chloramphenicol + H+ + NADPH <-> H2O + NADP+ + Nitrosochloramphenicol | cytosol | - | 1074054.3.1559.peg | -
CZP_NR: Clonazepam Microbiota nitroreduction | Clonazepam + 3 H+ + 3 NADPH <-> 7-Aminoclonazepam + 2 H2O + 3 NADP+ | cytosol | - | 1074054.3.1559.peg | -
DFDCYTDD: Cytidine Deaminase (Gemcitabine) | Gemcitabine + H2O + H+ -> 2,2-Difluorodeoxyuridine + Ammonium | cytosol | - | 1074054.3.1371.peg | -
NZP_NR: Nitrazepam Microbiota nitroreduction | 3 H+ + 3 NADPH + Nitrazepam, Benzalin, Neozepam <-> 7-Amino Nitrozepam + 2 H2O + 3 NADP+ | cytosol | - | 1074054.3.1559.peg | -